Terpenoid backbone biosynthesis in Escherichia coli DEC1B
Subsystem of AGORA2 Escherichia coli DEC1B, a genome-scale metabolic model of Escherichia coli DEC1B, version 2.01. It holds 20 reactions and 17 genes.

1. 1-deoxy-D-xylulose 5-phosphate synthase (DXPS), EC 4.1.3.37
   Glyceraldehyde 3-phosphate + H+ + Pyruvate → CO2 + 1-deoxy-D-xylulose 5-phosphate  (cytosol)
   Genes: 868134.3.454.peg

2. 1-deoxy-D-xylulose reductoisomerase, reversible (DXPRIr), EC 1.1.1.267
   1-deoxy-D-xylulose 5-phosphate + H+ + NADPH ⇌ 2-C-methyl-D-erythritol 4-phosphate + NADP+  (cytosol)
   Genes: BC88_RS22740 or WP_000811915.1

3. 2-C-methyl-D-erythritol 4-phosphate cytidylyltransferase (MEPCT), EC 2.7.7.60
   2-C-methyl-D-erythritol 4-phosphate + CTP + H+ → 4-(cytidine 5-diphospho)-2-C-methyl-D-erythritol + Diphosphate  (cytosol)
   Genes: WP_000246147.1 or BC88_RS09685

4. 4-(cytidine 5-diphospho)-2-C-methyl-D-erythritol kinase (CDPMEK), EC 2.7.1.148
   4-(cytidine 5-diphospho)-2-C-methyl-D-erythritol + ATP → 2-phospho-4-(cytidine 5-diphospho)-2-C-methyl-D-erythritol + ADP + H+  (cytosol)
   Genes: BC88_RS17410

5. 2-C-methyl-D-erythritol 2,4-cyclodiphosphate synthase (MECDPS), EC 4.6.1.12
   2-phospho-4-(cytidine 5-diphospho)-2-C-methyl-D-erythritol → 2-C-methyl-D-erythritol 2,4-cyclodiphosphate + CMP  (cytosol)
   Genes: WP_001219237.1 or BC88_RS09690

6. 2C-methyl-D-erythritol 2,4 cyclodiphosphate dehydratase (MECDPDH2), EC 1.17.7.1
   2-C-methyl-D-erythritol 2,4-cyclodiphosphate + NADH → 1-hydroxy-2-methyl-2-(E)-butenyl 4-diphosphate + H2O + NAD+  (cytosol)
   Genes: BC88_RS10770

7. 1-hydroxy-2-methyl-2-(E)-butenyl 4-diphosphate reductase (dmpp) (DMPPS), EC 1.17.1.2
   1-hydroxy-2-methyl-2-(E)-butenyl 4-diphosphate + H+ + NADH → Dimethylallyl diphosphate + H2O + NAD+  (cytosol)
   Genes: WP_001166403.1 or BC88_RS23465

8. Dimethylallyl-diphosphate:aspulvinone-E dimethylallyltransferase (DMADPMAT)
   Aspulvinone E + 2 Dimethylallyl diphosphate ⇌ Aspulvinone H + 2 Diphosphate  (cytosol)
   Genes: BC88_RS02560

9. 4-hydroxy-3-methylbut-2-enyl diphosphate reductase (NADP), reversible (DMPPS2r), EC 1.17.1.2
   1-hydroxy-2-methyl-2-(E)-butenyl 4-diphosphate + H+ + NADPH ⇌ Dimethylallyl diphosphate + H2O + NADP+  (cytosol)
   Genes: WP_001166403.1 or BC88_RS23465

10. dimethylallyl-diphosphate:leachianone-G 2-dimethylallyltransferase (LCNGDMAT)
   Dimethylallyl diphosphate + Leachianone G ⇌ Diphosphate + Sophoraflavanone G  (cytosol)
   Genes: BC88_RS01560

11. dimethylallyl-diphosphate:naringenin 8-dimethylallyltransferase (NGNDMAT)
   Dimethylallyl diphosphate + Naringenin ⇌ Flavaprenin + Diphosphate  (cytosol)
   Genes: BC88_RS03235 or WP_001305044.1

12. 1-hydroxy-2-methyl-2-(E)-butenyl 4-diphosphate reductase (ipdp) (IPDPS), EC 1.17.1.2
   1-hydroxy-2-methyl-2-(E)-butenyl 4-diphosphate + H+ + NADH → H2O + Isopentenyl diphosphate + NAD+  (cytosol)
   Genes: BC88_RS23465 or WP_001166403.1

13. geranylgeranyltranstransferase (GGTT), EC 2.5.1.81
   2-trans,6-trans,10-trans-geranylgeranyl diphosphate(3-) + Isopentenyl diphosphate → all-trans-Pentaprenyl diphosphate + Diphosphate  (cytosol)
   Genes: BC88_RS07090

14. trans-pentaprenyltranstransferase (PPTT), EC 2.5.1.90
   Isopentenyl diphosphate + all-trans-Pentaprenyl diphosphate → all-trans-Hexaprenyl diphosphate + Diphosphate  (cytosol)
   Genes: BC88_RS07090

15. trans-hexaprenyltranstransferase (HEXTT), EC 2.5.1.30
   all-trans-Hexaprenyl diphosphate + Isopentenyl diphosphate → all-trans-Heptaprenyl diphosphate + Diphosphate  (cytosol)
   Genes: BC88_RS07090

16. all-trans-Heptaprenyltransferase (HETT), EC 2.5.1.90
   all-trans-Heptaprenyl diphosphate + Isopentenyl diphosphate → all-trans-Octaprenyl diphosphate + Diphosphate  (cytosol)
   Genes: BC88_RS07090

17. prenyl transferase (PREN), EC 2.5.1.30
   Farnesyl diphosphate + 4 Isopentenyl diphosphate → all-trans-Heptaprenyl diphosphate + 4 Diphosphate  (cytosol)

18. isopentenyl-diphosphateNAD(P)+ oxidoreductase (IPDPS2), EC 1.17.1.2
   1-hydroxy-2-methyl-2-(E)-butenyl 4-diphosphate + H+ + NADPH → H2O + Isopentenyl diphosphate + NADP+  (cytosol)
   Genes: WP_001166403.1 or BC88_RS23465

19. S-prenyl-L-cysteine:oxygen oxidoreductase (PCYSOR)
   H2O + O2 + Prenyl-L-cysteine → L-cysteine + Hydrogen peroxide + Prenal  (cytosol)
   Genes: WP_001295196.1

20. solanesyl-diphosphate:4-hydroxybenzoate nonaprenyltransferase (SDPNPT)
   4-hydroxybenzoate + all-trans-Nonaprenyl diphosphate; solanesyl diphosphate ⇌ Nonaprenyl-4-hydroxybenzoate + Diphosphate  (cytosol)
   Genes: BC88_RS02560